AGORA2 Staphylococcus aureus M0478: Fructose and mannose metabolism
Organism: Staphylococcus aureus M0478
6 reactions and 6 genes.

- D-Fructose 1-phosphate <=> Dihydroxyacetone phosphate + D-Glyceraldehyde in the cytosol. D-Fructose 1-Phosphate D-Glyceraldehyde-3-Phosphate-Lyase (EC 4.1.2.13), encoded by U19_RS14015.
- ATP + D-Mannose => ADP + H+ + D-Mannose 6-phosphate in the cytosol. Hexokinase (D-Mannose:ATP) (EC 2.7.1.1, 2.7.1.7), no gene assigned.
- D-Mannose 6-phosphate <=> D-Fructose 6-phosphate in the cytosol. Mannose-6-Phosphate Isomerase (EC 5.3.1.8), encoded by U19_RS16555 or U19_RS14105.
- D-Mannitol 1-phosphate + NAD+ <=> D-Fructose 6-phosphate + H+ + NADH in the cytosol. mannitol-1-phosphate 5-dehydrogenase (EC 1.1.1.17), encoded by U19_RS14160.
- D-Mannose 1-phosphate <=> D-Mannose 6-phosphate in the cytosol. Phosphomannomutase (EC 5.4.2.8), encoded by U19_RS15810.
- ATP + D-Fructose => ADP + D-Fructose 6-phosphate + H+ in the cytosol. Hexokinase (D-Fructose:ATP) (EC 2.7.1.1, 2.7.1.4), encoded by U19_RS13570.